Genome-scale model of Yarrowia lipolytica W29 (Ampholyt/ppa-yli-comparison): Aminoacyl-tRNA biosynthesis
Organism: Yarrowia lipolytica
26 reactions and 27 genes.

1. alanyl-tRNA synthetase, EC 6.1.1.7
   L-alanine_C3H7NO2 + ATP_C10H16N5O13P3 + tRNA(Ala) => AMP_C10H14N5O7P + diphosphate_H4O7P2 + Ala-tRNA(Ala)_C13H22NO11PR2(C5H8O6PR)n  (cytosol)
   Genes: COBRAProtein118

2. arginyl-tRNA synthetase, EC 6.1.1.19
   ATP_C10H16N5O13P3 + L-arginine_C6H14N4O2 + tRNA(Arg) => AMP_C10H14N5O7P + diphosphate_H4O7P2 + Arg-tRNA(Arg)_C21H33N9O11PR(C5H8O6PR)n  (cytosol)
   Genes: COBRAProtein176

3. arginyl-tRNA synthetase, EC 6.1.1.19
   ATP_C10H16N5O13P3 + L-arginine_C6H14N4O2 + tRNA(Arg), mitchondrial => AMP_C10H14N5O7P + diphosphate_H4O7P2 + Arg-tRNA(Arg)_C21H33N9O11PR(C5H8O6PR)n  (mitochondria)
   Genes: COBRAProtein176

4. Asparaginyl-tRNA synthetase, EC 6.1.1.22
   ATP_C10H16N5O13P3 + L-asparagine_C4H8N2O3 + tRNA(Asn) => AMP_C10H14N5O7P + diphosphate_H4O7P2 + Asn-tRNA(Asn)_C14H23N2O12PR2(C5H8O6PR)n  (cytosol)
   Genes: COBRAProtein179

5. asparaginyl-tRNA synthetase, miotchondrial, EC 6.1.1.22
   ATP_C10H16N5O13P3 + L-asparagine_C4H8N2O3 + tRNA(Asn), mitchondrial => AMP_C10H14N5O7P + diphosphate_H4O7P2 + Asn-tRNA(Asn)_C14H23N2O12PR2(C5H8O6PR)n  (mitochondria)
   Genes: COBRAProtein180

6. Aspartyl-tRNA synthetase, EC 6.1.1.12
   ATP_C10H16N5O13P3 + L-aspartate_C4H7NO4 + tRNA(Asp) => AMP_C10H14N5O7P + diphosphate_H4O7P2 + Asp-tRNA(Asp)_C14H22NO13PR2(C5H8O6PR)n  (cytosol)
   Genes: COBRAProtein188

7. Aspartyl-tRNA synthetase, EC 6.1.1.12
   ATP_C10H16N5O13P3 + L-aspartate_C4H7NO4 + tRNA(Asp), mitchondrial => AMP_C10H14N5O7P + diphosphate_H4O7P2 + Asp-tRNA(Asp)_C14H22NO13PR2(C5H8O6PR)n  (mitochondria)
   Genes: COBRAProtein189

8. cysteinyl-tRNA synthetase, EC 6.1.1.16
   ATP_C10H16N5O13P3 + L-cysteine_C3H7NO2S + tRNA(Cys) => AMP_C10H14N5O7P + diphosphate_H4O7P2 + Cys-tRNA(Cys)_C18H26N6O11PSR(C5H8O6PR)n  (cytosol)
   Genes: COBRAProtein259

9. glutaminyl-tRNA synthetase, EC 6.1.1.18
   L-glutamine_C5H10N2O3 + ATP_C10H16N5O13P3 + tRNA(Gln) => AMP_C10H14N5O7P + diphosphate_H4O7P2 + Gln-tRNA(Gln)_C20H29N7O12PR(C5H8O6PR)n  (cytosol)
   Genes: COBRAProtein369

10. glutamyl-tRNA synthetase, EC 6.1.1.17
   L-glutamate_C5H9NO4 + ATP_C10H16N5O13P3 + tRNA(Glu) => AMP_C10H14N5O7P + diphosphate_H4O7P2 + Glu-tRNA(Glu)_C20H28N6O13PR(C5H8O6PR)n  (cytosol)
   Genes: COBRAProtein370

11. glutamyl-tRNA synthetase, EC 6.1.1.17
   L-glutamate_C5H9NO4 + ATP_C10H16N5O13P3 + tRNA(Glu), mitchondrial => AMP_C10H14N5O7P + diphosphate_H4O7P2 + Glu-tRNA(Glu)_C20H28N6O13PR(C5H8O6PR)n  (mitochondria)
   Genes: COBRAProtein371

12. glycyl-tRNA synthetase, EC 6.1.1.14
   ATP_C10H16N5O13P3 + L-glycine_C2H5NO2 + tRNA(Gly) => AMP_C10H14N5O7P + diphosphate_H4O7P2 + Gly-tRNA(Gly)_C12H20NO11PR2(C5H8O6PR)n  (cytosol)
   Genes: COBRAProtein395

13. histidyl-tRNA synthetase, EC 6.1.1.21
   ATP_C10H16N5O13P3 + L-histidine_C6H9N3O2 + tRNA(His) => AMP_C10H14N5O7P + diphosphate_H4O7P2 + His-tRNA(His)_C16H24N3O11PR2(C5H8O6PR)n  (cytosol)
   Genes: COBRAProtein419

14. histidyl-tRNA synthetase, EC 6.1.1.21
   ATP_C10H16N5O13P3 + L-histidine_C6H9N3O2 + tRNA(His), mitchondrial => AMP_C10H14N5O7P + diphosphate_H4O7P2 + His-tRNA(His)_C16H24N3O11PR2(C5H8O6PR)n  (mitochondria)
   Genes: COBRAProtein419

15. lysyl-tRNA synthetase, EC 6.1.1.6
   ATP_C10H16N5O13P3 + L-lysine_C6H14N2O2 + tRNA(Lys) => AMP_C10H14N5O7P + diphosphate_H4O7P2 + Lys-tRNA(Lys)  (cytosol)
   Genes: COBRAProtein478

16. lysyl-tRNA synthetase, EC 6.1.1.6
   ATP_C10H16N5O13P3 + L-lysine_C6H14N2O2 + tRNA(Lys), mitchondrial => AMP_C10H14N5O7P + diphosphate_H4O7P2 + Lys-tRNA(Lys)  (mitochondria)
   Genes: COBRAProtein479

17. methionyl-tRNA synthetase, EC 6.1.1.10
   L-methionine_C5H11NO2S + ATP_C10H16N5O13P3 + tRNA(Met) => AMP_C10H14N5O7P + diphosphate_H4O7P2 + Met-tRNA(Met)_C20H30N6O11PSR(C5H8O6PR)n  (cytosol)
   Genes: COBRAProtein490

18. methionyl-tRNA synthetase, EC 6.1.1.10
   ATP_C10H16N5O13P3 + L-methionine_C5H11NO2S + tRNA(Met), mitchondrial => AMP_C10H14N5O7P + diphosphate_H4O7P2 + Met-tRNA(Met)_C20H30N6O11PSR(C5H8O6PR)n  (mitochondria)
   Genes: COBRAProtein491

19. phenylalanyl-tRNA synthetase, EC 6.1.1.20
   ATP_C10H16N5O13P3 + L-phenylalanine_C9H11NO2 + tRNA(Phe) => AMP_C10H14N5O7P + diphosphate_H4O7P2 + Phe-tRNA(Phe)_C19H26NO11PR2(C5H8O6PR)n  (cytosol)
   Genes: COBRAProtein554 and COBRAProtein553

20. phenylalanyl-tRNA synthetase, EC 6.1.1.20
   ATP_C10H16N5O13P3 + L-phenylalanine_C9H11NO2 + tRNA(Phe), mitchondrial => AMP_C10H14N5O7P + diphosphate_H4O7P2 + Phe-tRNA(Phe)_C19H26NO11PR2(C5H8O6PR)n  (mitochondria)
   Genes: COBRAProtein555

21. prolyl-tRNA synthetase, EC 6.1.1.15
   ATP_C10H16N5O13P3 + L-proline_C5H9NO2 + tRNA(Pro) => H+_p+1 + AMP_C10H14N5O7P + diphosphate_H4O7P2 + Pro-tRNA(Pro)_RC5H8NO  (cytosol)
   Genes: COBRAProtein591 or COBRAProtein592

22. seryl-tRNA synthetase, EC 6.1.1.11
   ATP_C10H16N5O13P3 + L-serine_C3H7NO3 + tRNA(Ser) => AMP_C10H14N5O7P + diphosphate_H4O7P2 + Ser-tRNA(Ser)_C13H22NO12PR2(C5H8O6PR)n  (cytosol)
   Genes: COBRAProtein619 or COBRAProtein620

23. threonyl-tRNA synthetase, EC 6.1.1.3
   ATP_C10H16N5O13P3 + L-threonine_C4H9NO3 + tRNA(Thr) => AMP_C10H14N5O7P + diphosphate_H4O7P2 + Thr-tRNA(Thr)_C14H24NO12PR2(C5H8O6PR)n  (cytosol)
   Genes: COBRAProtein641 or COBRAProtein642

24. threonyl-tRNA synthetase, EC 6.1.1.3
   ATP_C10H16N5O13P3 + L-threonine_C4H9NO3 + tRNA(Thr), mitchondrial => AMP_C10H14N5O7P + diphosphate_H4O7P2 + Thr-tRNA(Thr)_C14H24NO12PR2(C5H8O6PR)n  (mitochondria)
   Genes: COBRAProtein641 or COBRAProtein642

25. tyrosyl-tRNA synthetase, EC 6.1.1.1
   ATP_C10H16N5O13P3 + L-tyrosine_C9H11NO3 + tRNA(Tyr) => AMP_C10H14N5O7P + diphosphate_H4O7P2 + Tyr-tRNA(Tyr)_RC9H10NO2  (cytosol)
   Genes: COBRAProtein651

26. tyrosyl-tRNA synthetase, EC 6.1.1.1
   ATP_C10H16N5O13P3 + L-tyrosine_C9H11NO3 + tRNA(Tyr), mitchondrial => AMP_C10H14N5O7P + diphosphate_H4O7P2 + Tyr-tRNA(Tyr)_RC9H10NO2  (mitochondria)
   Genes: COBRAProtein652